Path2Models BMID000000141014: Naphthalene degradation
Organism: Enterobacter asburiae (strain LF7a)
2 reactions and 4 genes.
The model assigns no subsystems; reactions are grouped by the KEGG pathway of their KEGG reaction, so a group may be only a fragment of its pathway. Arrows are two-way because the pipeline did not curate directions.

1. 1-hydroxymethylnaphthalene:NAD+ oxidoreductase (MNXR16994_i), EC 1.1.1.1
   H(+) + NADH(2-) + 1-naphthaldehyde <-> (1-naphthyl)methanol + NAD(+)  (intracellular)
   Genes: Entas_0151 or Entas_2094 or Entas_2206 or Entas_2409

2. (2-naphthyl)methanol:NAD+ oxidoreductase (MNXR12173_i), EC 1.1.1.1, 1.1.1.90
   H(+) + NADH(2-) + 2-naphthaldehyde <-> (2-naphthyl)methanol + NAD(+)  (intracellular)
   Genes: Entas_0151 or Entas_2094 or Entas_2206 or Entas_2409